Cell Wall/Membrane/Envelope Metabolism in an organism or community that the file does not name
Subsystem of SRR9274808.asm1 (Gibbons-Lab/2021_microbiome_course_data), a genome-scale metabolic model of an organism or community that the file does not name. It holds 3 reactions and 2 genes.
The model file names no subsystems; reactions are grouped by the subsystem or pathway that their identifiers have in BiGG, VMH, KEGG or MetaCyc, so a group may be only a fragment of its pathway.

1. UDP-N-acetylglucosamine diphosphorylase (UAGDP_1)
   N-Acetyl-D-glucosamine 1-phosphate + UTP + H+ => Diphosphate + UDP-N-acetyl-D-glucosamine  (cytosol)
   Genes: k141_2_92

2. UDP-N-acetylglucosamine 1-carboxyvinyltransferase (UAGCVT_1)
   Phosphoenolpyruvate + UDP-N-acetyl-D-glucosamine => Phosphate + UDP-N-acetyl-3-O-(1-carboxyvinyl)-D-glucosamine  (cytosol)
   Genes: k141_16_74

3. UDP-N-acetylglucosamine-N-acetylmuramyl-(pentapeptide)pyrophosphoryl-undecaprenol N-acetylglucosamine transferase (UAGPT2_1)
   Undecaprenyl-diphospho-N-acetylmuramoyl-L-alanyl-gamma-D-glutamyl-L-lysyl-D-alanyl-D-alanine + UDP-N-acetyl-D-glucosamine <=> Undecaprenyl-diphospho-N-acetylmuramoyl-(N-acetylglucosamine)-L-alanyl-gamma-D-glutamyl-L-lysyl-D-alanyl-D-alanine + UDP + H+  (cytosol)

Genes: k141_16_74, k141_2_92